One subsystem of EMBL GEMs Yokenella regensburgei ATCC 49455, a genome-scale metabolic model of Yokenella regensburgei ATCC 49455: 5 reactions and 7 genes.
The model file names no subsystems; reactions are grouped by the subsystem or pathway that their identifiers have in BiGG, VMH, KEGG or MetaCyc, so a group may be only a fragment of its pathway.

1. Glutaminase, EC 6.3.5.5
   L-Glutamine + H2O -> L-Glutamate + Ammonium  (periplasm)
   Genes: ansB

2. Glutamine synthetase, EC 6.3.1.2
   ATP + L-Glutamate + Ammonium -> ADP + L-Glutamine + H+ + Phosphate  (cytosol)
   Genes: glnA or C7387_RS02665

3. Glutaminase, EC 6.3.5.5
   L-Glutamine + H2O -> L-Glutamate + Ammonium  (cytosol)
   Genes: WP_038252369.1 or ansB or glsB or WP_038257932.1

4. Glutamate dehydrogenase  NAD, EC 1.4.1.4
   L-Glutamate + H2O + Nicotinamide adenine dinucleotide -> 2-Oxoglutarate + H+ + Nicotinamide adenine dinucleotide - reduced + Ammonium  (cytosol)
   Genes: WP_038258042.1

5. Glutamate dehydrogenase (NADP), EC 1.4.1.4
   L-Glutamate + H2O + Nicotinamide adenine dinucleotide phosphate <-> 2-Oxoglutarate + H+ + Nicotinamide adenine dinucleotide phosphate - reduced + Ammonium  (cytosol)
   Genes: WP_038258042.1

Subsystem: Glutamate metabolism